A KEGG organism pathway
Organism: Sinorhizobium meliloti 2011 (Prokaryotes > Bacteria > Alphaproteobacteria > Sinorhizobium)
The steps and any description are KEGG's general ones. This genome's genes are matched to them by orthology.

## Genes
* secY (SM2011_c01289): Preprotein translocase subunit SecY [K03076]
* secE (SM2011_c01323): Putative preprotein translocase SecE subunit transmembrane [K03073]
* SM2011_c01024: putative transmembrane protein [K03075]
* secD1 (SM2011_c02057): Putative protein-export membrane protein [K12257]
* secD2 (SM2011_c02265): Putative protein-export membrane protein [K12257]
* SM2011_c02058: putative YajC protein [K03210]
* oxaA (SM2011_c01721): Putative inner-membrane transmembrane protein [K03217]
* secA (SM2011_c04458): putative preprotein translocase SecA subunit [K03070; EC 7.4.2.8]
* secB (SM2011_c02788): putative protein-export [K03071]
* ffh (SM2011_c03857): putative signal recognition particle protein [K03106; EC 3.6.5.4]
* ffs (SM2011_c06075): 4.5S RNA, component of the signal recognition particle (SRP) [K01983]
* ftsY (SM2011_c03854): Putative cell division protein [K03110]
* tatA (SM2011_c02067): Sec-independent protein translocase protein TatA [K03116]
* tatB (SM2011_c02066): Sec-independent translocase transmembrane protein [K03117]
* tatC (SM2011_c02065): Sec-independent translocase transmembrane protein [K03118]
* lepB (SM2011_c02653): putative signal peptidase I transmembrane protein [K03100; EC 3.4.21.89]
* lspA (SM2011_c01129): putative lipoprotein signal peptidase transmembrane [K03101; EC 3.4.23.36]

Name of this pathway: Protein export - Sinorhizobium meliloti 2011
KEGG pathway smel03060
Class: Genetic Information Processing > Folding, sorting and degradation
